AGORA2 Helicobacter pylori CPY6271: Peptide metabolism
Organism: Helicobacter pylori CPY6271
18 reactions and 2 genes.
Reactions are grouped by the subsystem they have in other AGORA2 strains.

1. Hydrolysis of L-alanyl-L-aspartate (ALAASP1c), EC 3.4.11.23
   L-alanyl-L-aspartate + H2O <-> L-alanine + L-aspartate  (cytoplasm)
   Genes: AYS67_RS05385 or AYS67_RS00470
   MetaNetX MNXR63966

2. Hydrolysis of L-alanyl-L-glutamine (ALAGLN1c), EC 3.4.11.23
   L-alanyl-L-glutamine + H2O <-> L-alanine + L-glutamine  (cytoplasm)
   Genes: AYS67_RS05385 or AYS67_RS00470
   MetaNetX MNXR63967

3. Hydrolysis of L-alanyl-L-glutamate (ALAGLU1c), EC 3.4.11.23
   L-alanyl-L-glutamate + H2O <-> L-alanine + L-glutamate  (cytoplasm)
   Genes: AYS67_RS05385 or AYS67_RS00470
   MetaNetX MNXR46338

4. Hydrolysis of L-alanylglycine (ALAGLY1c), EC 3.4.11.23
   L-alanylglycine + H2O <-> L-alanine + Glycine  (cytoplasm)
   Genes: AYS67_RS05385 or AYS67_RS00470
   MetaNetX MNXR63968

5. Hydrolysis of L-alanyl-L-histidine (ALAHIS1c), EC 3.4.11.23
   L-alanyl-L-histidine + H2O <-> L-alanine + L-histidine  (cytoplasm)
   Genes: AYS67_RS05385 or AYS67_RS00470
   MetaNetX MNXR63969

6. Hydrolysis of L-alanyl-L-leucine (ALALEU1c), EC 3.4.11.23
   L-alanyl-L-leucine + H2O <-> L-alanine + L-leucine  (cytoplasm)
   Genes: AYS67_RS05385 or AYS67_RS00470
   MetaNetX MNXR14387

7. Hydrolysis of L-alanyl-L-threonine (ALATHR1c), EC 3.4.11.23
   L-alanyl-L-threonine + H2O <-> L-alanine + L-threonine  (cytoplasm)
   Genes: AYS67_RS05385 or AYS67_RS00470
   MetaNetX MNXR80879

8. Hydrolysis of L-methionyl-L-alanine (METALA1c), EC 3.4.11.23
   H2O + L-methionyl-L-alanine <-> L-alanine + L-methionine  (cytoplasm)
   Genes: AYS67_RS05385 or AYS67_RS00470
   MetaNetX MNXR80876

9. Hydrolysis of Glycyl-L-methionine (GLYMET1c), EC 3.4.11.23
   Glycyl-L-methionine + H2O <-> Glycine + L-methionine  (cytoplasm)
   Genes: AYS67_RS05385 or AYS67_RS00470
   MetaNetX MNXR63965

10. Hydrolysis of Glycyl-L-asparagine (GLYASN1c), EC 3.4.11.23
   Glycyl-L-asparagine + H2O <-> L-asparagine + Glycine  (cytoplasm)
   Genes: AYS67_RS05385 or AYS67_RS00470
   MetaNetX MNXR63971

11. Hydrolysis of Glycyl-L-aspartate (GLYASP1c), EC 3.4.11.23
   Glycyl-L-aspartate + H2O <-> L-aspartate + Glycine  (cytoplasm)
   Genes: AYS67_RS05385 or AYS67_RS00470
   MetaNetX MNXR63975

12. Hydrolysis of Glycyl-L-glutamine (GLYGLN1c), EC 3.4.11.23
   Glycyl-L-glutamine + H2O <-> L-glutamine + Glycine  (cytoplasm)
   Genes: AYS67_RS05385 or AYS67_RS00470
   MetaNetX MNXR63972

13. Hydrolysis of Glycyl-L-glutamate (GLYGLU1c), EC 3.4.11.23
   Glycyl-L-glutamate + H2O <-> L-glutamate + Glycine  (cytoplasm)
   Genes: AYS67_RS05385 or AYS67_RS00470
   MetaNetX MNXR63973

14. Hydrolysis of Glycylleucine (GLYLEUHYDROc), EC 3.4.11.2
   Glycylleucine + H2O <-> Glycine + L-leucine  (cytoplasm)
   Genes: AYS67_RS05385 or AYS67_RS00470
   MetaNetX MNXR100349

15. Hydrolysis of Glycylphenylalanine (GLYPHEHYc), EC 3.4.11.2
   Glycylphenylalanine + H2O <-> Glycine + L-phenylalanine  (cytoplasm)
   Genes: AYS67_RS05385 or AYS67_RS00470
   MetaNetX MNXR100357

16. Hydrolysis of Prolylglycine (GLYPROPRO1c), EC 3.4.13.18
   Glycylproline + H2O <-> Glycine + L-proline  (cytoplasm)
   Genes: AYS67_RS05385 or AYS67_RS00470
   MetaNetX MNXR100360

17. Hydrolysis of Glycyl-L-tyrosine (GLYTYR1c), EC 3.4.11.23
   Glycyl-L-tyrosine + H2O <-> Glycine + L-tyrosine  (cytoplasm)
   Genes: AYS67_RS05385 or AYS67_RS00470
   MetaNetX MNXR29607

18. Gly-Cys aminopeptidase (AMPTASEGC)
   Gly-Cys + H2O -> L-cysteine + Glycine  (cytoplasm)
   Genes: AYS67_RS05385 or AYS67_RS00470
   MetaNetX MNXR29604

Genes: AYS67_RS05385, AYS67_RS00470